Oscillatoria-nigro-viridis (paromita98/RECONSTRUCTION-OF-GENOME-SCALE-METABOLIC-MODEL): 10-trans-heptadecenoyl-CoA degradation (reductase-dependent, yeast)
Organism: an organism or community that the file does not name
5 reactions.

1. acyl-CoA oxidase (octadecanoyl-CoA), peroxisomal, EC 1.3.3.6
   H+ + O2 + strcoa => H2O2 + (2E)-Octadecenoyl-CoA  (cytosol)

2. acyl-CoA oxidase (hexadecanoyl-CoA), peroxisomal, EC 1.3.3.6
   O2 + Palmitoyl-CoA => H2O2 + (2E)-Hexadecenoyl-CoA  (cytosol)

3. acyl-CoA oxidase, EC 1.3.3.6
   O2 + Myristoyl-CoA => H2O2 + (2E)-Tetradecenoyl-CoA  (cytosol)

4. acyl-CoA oxidase (dodecanoyl-CoA), peroxisomal, EC 1.3.3.6
   O2 + Lauroyl-CoA => H2O2 + (2E)-Dodecenoyl-CoA  (cytosol)

5. acyl-CoA oxidase (decanoyl-CoA), peroxisomal, EC 1.3.3.6
   O2 + Decanoyl-CoA => H2O2 + (2E)-Decenoyl-CoA  (cytosol)